Lactobacillus coryniformis subsp. torquens DSM 20004 = KCTC 3535 (Tjmoutinho/Lactobacillus): Reactions with no subsystem (part 1 of 2)
Organism: Loigolactobacillus coryniformis subsp. torquens DSM 20004 = KCTC 3535
269 reactions and 218 genes.

1. N-Acyl-L-aspartate amidohydrolase (rxn00390_c), EC 3.5.1.15
   H2O + N-Acyl-L-aspartate <=> L-Aspartate + Carboxylic acid  (cytosol)
   Genes: 1423822_._7_._peg_._716

2. aminopeptidase (rxn12637_c), EC 3.4.13.18
   H2O + gly-asp-L <=> Glycine + L-Aspartate  (cytosol)
   Genes: (1423822_._7_._peg_._1895 or 1423822_._7_._peg_._985) or 1423822_._7_._peg_._1419

3. Gly-Phe aminopeptidase (rxn12846_c), EC 3.4.11.2
   H2O + Gly-Phe <=> Glycine + L-Phenylalanine  (cytosol)
   Genes: (1423822_._7_._peg_._1895 or 1423822_._7_._peg_._985) or 1423822_._7_._peg_._1419

4. aminopeptidase (rxn12641_c), EC 3.4.13.18
   H2O + L-alanylglycine <=> Glycine + L-Alanine  (cytosol)
   Genes: (1423822_._7_._peg_._1895 or 1423822_._7_._peg_._985) or 1423822_._7_._peg_._1419

5. Gly-Try aminopeptidase (rxn12847_c), EC 3.4.11.2
   H2O + Gly-Tyr <=> Glycine + L-Tyrosine  (cytosol)
   Genes: (1423822_._7_._peg_._1895 or 1423822_._7_._peg_._985) or 1423822_._7_._peg_._1419

6. aminopeptidase (rxn12646_c), EC 3.4.13.18
   H2O + Gly-Gln <=> Glycine + L-Glutamine  (cytosol)
   Genes: (1423822_._7_._peg_._1895 or 1423822_._7_._peg_._985) or 1423822_._7_._peg_._1419

7. Gly-Cys aminopeptidase (rxn12844_c), EC 3.4.11.2
   H2O + Gly-Cys <=> Glycine + L-Cysteine  (cytosol)
   Genes: (1423822_._7_._peg_._1895 or 1423822_._7_._peg_._985) or 1423822_._7_._peg_._1419

8. methionyl aminopeptidase (rxn12634_c)
   H2O + gly-glu-L <=> L-Glutamate + Glycine  (cytosol)
   Genes: (1423822_._7_._peg_._1895 or 1423822_._7_._peg_._985) or 1423822_._7_._peg_._1419

9. 10-Formyltetrahydrofolate:L-glutamate ligase (ADP-forming) (rxn01210_c), EC 6.3.2.12, 6.3.2.17
   ATP + L-Glutamate + 10-Formyltetrahydrofolate => ADP + Phosphate + H+ + 10-Formyl-THF-L-glutamate  (cytosol)
   Genes: (1423822_._7_._peg_._209 or 1423822_._7_._peg_._2151) and (1423822_._7_._peg_._209 or 1423822_._7_._peg_._2151)

10. methionyl aminopeptidase (rxn12640_c)
   H2O + ala-L-glu-L <=> L-Glutamate + L-Alanine  (cytosol)
   Genes: (1423822_._7_._peg_._1895 or 1423822_._7_._peg_._985) or 1423822_._7_._peg_._1419

11. 4-Hydroxy-L-glutamate:2-oxoglutarate aminotransferase (rxn02339_c), EC 2.6.1.23
   2-Oxoglutarate + 4-Hydroxy-L-glutamate <=> L-Glutamate + 4-Hydroxy-2-oxoglutarate  (cytosol)
   Genes: 1423822_._7_._peg_._151 or 1423822_._7_._peg_._2683

12. ATP:L-glutamate 1-phosphotransferase (rxn00181_c), EC 2.7.2.13
   ATP + L-Glutamate + H+ <=> ADP + L-Glutamyl 1-phosphate  (cytosol)
   Genes: 1423822_._7_._peg_._105

13. GramPositiveBiomass auto biomass (bio1)
   41.2914 ATP + 0.00793966 NAD + 0.00793966 NADP + 0.00793966 CoA + 0.00793966 FAD + 0.00793966 Pyridoxal phosphate + 0.00793966 S-Adenosyl-L-methionine + 0.261005 L-Glutamate + 0.00793966 Heme + 0.00793966 Mn2+ + 0.409331 Glycine + 0.00793966 Zn2+ + 0.267561 L-Alanine + 0.0424026 GTP + 0.323695 L-Lysine + 0.148326 L-Aspartate + 0.00793966 GSH + 0.00793966 Sulfate + 0.193398 L-Arginine + 0.0261242 CTP + 0.261005 L-Glutamine + 0.216753 L-Serine + 0.00793966 TPP + 0.00793966 Cu2+ + 0.113498 L-Methionine + 0.0282247 UTP + 0.00793966 Ca2+ + 0.0544956 L-Tryptophan + 0.176189 L-Phenylalanine + 41.257 H+ + 0.11104 L-Tyrosine + 0.056954 L-Cysteine + 0.00793966 Tetrahydrofolate + 0.00793966 Cl- + 0.34746 L-Leucine + 0.0153351 dATP + 0.00793966 Putrescine + 0.0819482 L-Histidine + 0.161028 L-Proline + 0.148326 L-Asparagine + 0.00793966 Co2+ + 0.307716 L-Valine + 0.186842 L-Threonine + 0.00793966 Calomide + 0.00793966 10-Formyltetrahydrofolate + 0.00793966 K+ + 0.00793966 Riboflavin + 0.0115403 dGTP + 0.00793966 Mg + 0.00793966 Spermidine + 0.270429 L-Isoleucine + 0.00793966 5-Methyltetrahydrofolate + 0.0115403 dCTP + 0.0153351 TTP + 0.00793966 Siroheme + 0.00180606 Bactoprenyl diphosphate + 0.00793966 Fe2+ + 0.00793966 fe3 + 0.00180606 tcam + 0.00793966 ACP + 0.00793966 2-Demethylmenaquinone 8 + 0.00793966 Menaquinone 8 + 0.00858713 phosphatidylethanolamine dioctadecanoyl + 0.00858713 Phosphatidylglycerol dioctadecanoyl + 0.00793966 Ubiquinone-8 + 0.00180606 Peptidoglycan polymer (n subunits) + 0.00180606 glycerol teichoic acid (n=45), linked, unsubstituted + 0.00180606 glycerol teichoic acid (n=45), linked, D-ala substituted + 0.00180606 glycerol teichoic acid (n=45), linked, glucose substituted + 0.00858713 Diisoheptadecanoylphosphatidylethanolamine + 0.00858713 Dianteisoheptadecanoylphosphatidylethanolamine + 0.00858713 Diisoheptadecanoylphosphatidylglycerol + 0.00858713 Dianteisoheptadecanoylphosphatidylglycerol + 0.00180606 Stearoyllipoteichoic acid (n=24), linked, unsubstituted + 0.00180606 Isoheptadecanoyllipoteichoic acid (n=24), linked, unsubstituted + 0.00180606 Anteisoheptadecanoyllipoteichoic acid (n=24), linked, unsubstituted + 0.00180606 Stearoyllipoteichoic acid (n=24), linked, glucose substituted + 0.00180606 Isoheptadecanoyllipoteichoic acid (n=24), linked, glucose substituted + 0.00180606 Anteisoheptadecanoyllipoteichoic acid (n=24), linked, glucose substituted + 0.00180606 Stearoyllipoteichoic acid (n=24), linked, N-acetyl-D-glucosamine + 0.00180606 Isoheptadecanoyllipoteichoic acid (n=24), linked, N-acetyl-D-glucosamine + 0.00180606 Anteisoheptadecanoyllipoteichoic acid (n=24), linked, N-acetyl-D-glucosamine + 0.00180606 Stearoyllipoteichoic acid (n=24), linked, D-alanine substituted + 0.00180606 Isoheptadecanoyllipoteichoic acid (n=24), linked, D-alanine substituted + 0.00180606 Anteisoheptadecanoyllipoteichoic acid (n=24), linked, D-alanine substituted + 0.00858713 Stearoylcardiolipin (B. subtilis) + 0.00858713 Isoheptadecanoylcardiolipin (B. subtilis) + 0.00858713 Anteisoheptadecanoylcardiolipin (B. subtilis) + Protein biosynthesis + DNA replication + RNA transcription => 45.354 H2O + 41.257 ADP + 41.2491 Phosphate + 0.184897 PPi + 0.00793966 Dimethylbenzimidazole + 0.00793966 Cobinamide + Biomass + 0.00793966 apo-ACP + 0.00722423 Peptidoglycan polymer (n-1 subunits)  (cytosol)

14. Peptidoglycan subunit synthesis (rxn10199_c)
   Undecaprenyl-diphospho-N-acetylmuramoyl--N-acetylglucosamine-L-ala-D-glu-meso-2-6-diaminopimeloyl-D-ala-D-ala + Peptidoglycan polymer (n-1 subunits) <=> Bactoprenyl diphosphate + Peptidoglycan polymer (n subunits)  (cytosol)
   Genes: 1423822_._7_._peg_._2449 or 1423822_._7_._peg_._2626 or 1423822_._7_._peg_._2678

15. Teichoic acid (unsubstituted) export (rxn10194_c), EC 3.6.3.40
   Prenol-45n teichoic acid + Peptidoglycan polymer (n-1 subunits) => H+ + Undecaprenylphosphate + glycerol teichoic acid (n=45), linked, unsubstituted  (cytosol)

16. Teichoic acid (D-alanine substituted) export (rxn10196_c), EC 3.6.3.40
   Prenol-45n teichoic acid-alanine substituted + Peptidoglycan polymer (n-1 subunits) => H+ + Undecaprenylphosphate + glycerol teichoic acid (n=45), linked, D-ala substituted  (cytosol)

17. Teichoic acid (glucose substituted) export (rxn10195_c), EC 3.6.3.40
   Prenol-45n teichoic acid-glucose substituted + Peptidoglycan polymer (n-1 subunits) => H+ + Undecaprenylphosphate + glycerol teichoic acid (n=45), linked, glucose substituted  (cytosol)

18. methionyl aminopeptidase (rxn12644_c)
   H2O + ala-L-Thr-L <=> L-Alanine + L-Threonine  (cytosol)
   Genes: (1423822_._7_._peg_._1895 or 1423822_._7_._peg_._985) or 1423822_._7_._peg_._1419

19. aminopeptidase (rxn12639_c), EC 3.4.13.18
   H2O + Ala-Gln <=> L-Alanine + L-Glutamine  (cytosol)
   Genes: (1423822_._7_._peg_._1895 or 1423822_._7_._peg_._985) or 1423822_._7_._peg_._1419

20. aminopeptidase (rxn12633_c), EC 3.4.13.18
   H2O + ala-L-asp-L <=> L-Alanine + L-Aspartate  (cytosol)
   Genes: (1423822_._7_._peg_._1895 or 1423822_._7_._peg_._985) or 1423822_._7_._peg_._1419

21. aminopeptidase (rxn12642_c), EC 3.4.13.18
   H2O + Ala-His <=> L-Alanine + L-Histidine  (cytosol)
   Genes: (1423822_._7_._peg_._1895 or 1423822_._7_._peg_._985) or 1423822_._7_._peg_._1419

22. methionyl aminopeptidase (rxn12636_c)
   H2O + H+ + met-L-ala-L <=> L-Alanine + L-Methionine  (cytosol)
   Genes: (1423822_._7_._peg_._1895 or 1423822_._7_._peg_._985) or 1423822_._7_._peg_._1419

23. aminopeptidase (rxn12635_c), EC 3.4.13.18
   H2O + Gly-Met <=> Glycine + L-Methionine  (cytosol)
   Genes: (1423822_._7_._peg_._1895 or 1423822_._7_._peg_._985) or 1423822_._7_._peg_._1419

24. Gly-Leu aminopeptidase (rxn12845_c), EC 3.4.11.2
   H2O + Gly-Leu <=> Glycine + L-Leucine  (cytosol)
   Genes: (1423822_._7_._peg_._1895 or 1423822_._7_._peg_._985) or 1423822_._7_._peg_._1419

25. Glycodeoxycholate amidohydrolase (rxn03094_c), EC 3.5.1.24
   H2O + Glycodeoxycholate <=> Glycine + Deoxycholate  (cytosol)
   Genes: 1423822_._7_._peg_._2527 or 1423822_._7_._peg_._47

26. methionyl aminopeptidase (rxn12645_c)
   H2O + gly-asn-L <=> Glycine + L-Asparagine  (cytosol)
   Genes: (1423822_._7_._peg_._1895 or 1423822_._7_._peg_._985) or 1423822_._7_._peg_._1419

27. Taurodeoxycholate amidohydrolase (rxn03095_c), EC 3.5.1.24
   H2O + Taurodeoxycholate <=> Taurine + Deoxycholate  (cytosol)
   Genes: 1423822_._7_._peg_._2527 or 1423822_._7_._peg_._47

28. L-Histidinol:NAD+ oxidoreductase (rxn00859_c), EC 1.1.1.23
   H2O + 2 NAD + L-Histidinol <=> 2 NADH + 3 H+ + L-Histidine  (cytosol)
   Genes: 1423822_._7_._peg_._1470

29. thiazole phosphate synthesis (rxn09310_c)
   ATP + L-Tyrosine + L-Cysteine + 1-deoxy-D-xylulose5-phosphate => H2O + CO2 + PPi + AMP + L-Alanine + 2 H+ + 4-Methyl-5--2-phosphoethyl-thiazole + 4-Hydroxy-benzylalcohol  (cytosol)
   Genes: 1423822_._7_._peg_._2615 or 1423822_._7_._peg_._504

30. O-Succinyl-L-homoserine succinate-lyase (adding cysteine) (rxn01816_c), EC 2.5.1.48
   Succinate + H+ + Cystathionine <=> L-Cysteine + O-Succinyl-L-homoserine  (cytosol)
   Genes: 1423822_._7_._peg_._2316

31. O-Acylcarnitine acylhydrolase (rxn06062_c), EC 3.1.1.28
   H2O + O-Acylcarnitine <=> Carboxylic acid + H+ + Carnitine  (cytosol)
   Genes: 1423822_._7_._peg_._2863

32. rxn07056 (rxn07056_c), EC 3.5.1.1, 3.5.1.12, 3.5.1.19
   H2O + Amide <=> NH3 + Carboxylic acid  (cytosol)
   Genes: 1423822_._7_._peg_._1611

33. FACOAL160(ISO) (rxn05250_c), EC 6.2.1.3
   ATP + CoA + fa6 => PPi + AMP + fa6coa  (cytosol)
   Genes: 1423822_._7_._peg_._406

34. 14-methyl-pentadecanoyl-ACP:[acyl-carrier-protein] transferase (rxn05456_c), EC 2.3.1.0
   CoA + 2 H+ + 14-methyl-pentadecanoyl-ACP <=> fa6coa + ACP  (cytosol)
   Genes: 1423822_._7_._peg_._1041

35. [Acyl-carrier-protein] acetyltransferase (rxn05457_c)
   CoA + Myristoyl-ACP <=> Myristoyl-CoA + ACP  (cytosol)
   Genes: 1423822_._7_._peg_._1041

36. stearyl-ACP:[acyl-carrier-protein] transferase (rxn05459_c), EC 2.3.1.3
   CoA + H+ + Octodecanoyl-ACP <=> strcoa + ACP  (cytosol)
   Genes: 1423822_._7_._peg_._1041

37. 13-methyl-tetra-decanoyl-ACP:[acyl-carrier-protein] transferase (rxn05453_c), EC 2.3.1.0
   CoA + 2 H+ + 13-methyl-tetra-decanoyl-ACP <=> fa3coa + ACP  (cytosol)
   Genes: 1423822_._7_._peg_._1041

38. 2-methylbutanoyl-CoA:[acyl-carrier-protein] transferase (rxn05358_c), EC 2.3.1.0
   2-Methylbutyryl-CoA + ACP <=> CoA + H+ + 2-methylbutyryl-ACP  (cytosol)
   Genes: 1423822_._7_._peg_._1041

39. 4-methyl-3-oxo-hexanoyl-ACP:malonyl-[acyl-carrier-protein] C-acyltransferase (decarboxylating) (rxn05359_c), EC 2.3.1.0
   Malonyl-acyl-carrierprotein- + 2-methylbutyryl-ACP => CO2 + ACP + 4-methyl-3-oxo-hexanoyl-ACP  (cytosol)
   Genes: (1423822_._7_._peg_._1038 or 1423822_._7_._peg_._52) and 1423822_._7_._peg_._1043

40. 2-methylpropionyl-CoA:[acyl-carrier-protein] transferase (rxn05408_c), EC 2.3.1.0
   Isobutyryl-CoA + ACP <=> CoA + H+ + isobutyryl-ACP  (cytosol)
   Genes: 1423822_._7_._peg_._1041

41. 2-methylpropionyl-ACP:malonyl-[acyl-carrier-protein] C-acyltransferase (decarboxylating) (rxn05409_c), EC 2.3.1.0
   Malonyl-acyl-carrierprotein- + isobutyryl-ACP => CO2 + ACP + 4-methyl-3-oxo-pentanoyl-ACP  (cytosol)
   Genes: (1423822_._7_._peg_._1038 or 1423822_._7_._peg_._52) and 1423822_._7_._peg_._1043

42. 14-methyl-hexa-decanoyl-ACP:[acyl-carrier-protein] transferase (rxn05452_c), EC 2.3.1.0
   CoA + 2 H+ + 14-methyl-hexa-decanoyl-ACP <=> fa12coa + ACP  (cytosol)
   Genes: 1423822_._7_._peg_._1041

43. anteisoheptadecanoyl-glycerol-3-phosphate O-acyltransferase (rxn10206_c), EC 2.3.1.15
   Glycerol-3-phosphate + fa12coa => CoA + 1-anteisoheptadecanoyl-sn-glycerol 3-phosphate  (cytosol)

44. anteisoheptadecanoyl-1-acylglycerol-3-phosphate O-acyltransferase (rxn10215_c), EC 2.3.1.51
   fa12coa + 1-anteisoheptadecanoyl-sn-glycerol 3-phosphate => CoA + H+ + 1,2-dianteisoheptadecanoyl-sn-glycerol 3-phosphate  (cytosol)

45. anteisoheptadecanoyl-phosphatidate cytidylyltransferase (rxn10221_c), EC 2.7.7.41
   CTP + 1,2-dianteisoheptadecanoyl-sn-glycerol 3-phosphate <=> PPi + H+ + CDP-1,2-dianteisoheptadecanoylglycerol  (cytosol)
   Genes: 1423822_._7_._peg_._890

46. anteisoheptadecanoyl-CDPdiacylglycerol:sn-glycerol-3-phosphate 3-phosphatidyltransferase (rxn10260_c), EC 2.7.8.5
   Glycerol-3-phosphate + CDP-1,2-dianteisoheptadecanoylglycerol <=> CMP + Dianteisoheptadecanoylphosphatidylglycerophosphate  (cytosol)
   Genes: 1423822_._7_._peg_._627

47. anteisoheptadecanoyl-Phosphatidylglycerophosphate phosphohydrolase (rxn10266_c), EC 3.1.3.27
   H2O + Dianteisoheptadecanoylphosphatidylglycerophosphate => Phosphate + H+ + Dianteisoheptadecanoylphosphatidylglycerol  (cytosol)

48. anteisoheptadecanoyl-cardiolipin synthase (rxn10338_c)
   2 Dianteisoheptadecanoylphosphatidylglycerol => Glycerol + Anteisoheptadecanoylcardiolipin (B. subtilis)  (cytosol)

49. anteisoheptadecanoyl-CDPdiacylglycerol-serine O-phosphatidyltransferase (rxn10227_c), EC 2.7.8.8
   L-Serine + CDP-1,2-dianteisoheptadecanoylglycerol => CMP + 2 H+ + Dianteisoheptadecanoylphosphatidylserine  (cytosol)

50. anteisoheptadecanoyl-phosphatidylserine decarboxylase (rxn10233_c), EC 4.1.1.65
   2 H+ + Dianteisoheptadecanoylphosphatidylserine => CO2 + Dianteisoheptadecanoylphosphatidylethanolamine  (cytosol)

51. anteisoheptadecanoyl-Diacylglycerol kinase (rxn10254_c), EC 2.7.1.107
   ADP + 1,2-dianteisoheptadecanoyl-sn-glycerol 3-phosphate => ATP + 1,2-Dianteisoheptadecanoyl-sn-glycerol  (cytosol)

52. anteisoheptadecanoyl-UDP-glucosyltransferase (monoglucosyl) (rxn10284_c)
   UDP-glucose + 1,2-Dianteisoheptadecanoyl-sn-glycerol => UDP + Monoglucosyl-1,2 dianteisoheptadecanoylglycerol  (cytosol)

53. anteisoheptadecanoyl-UDP-glucosyltransferase (diglucosyl) (rxn10275_c)
   UDP-glucose + Monoglucosyl-1,2 dianteisoheptadecanoylglycerol => UDP + Diglucosyl-1,2 dianteisoheptadecanoylglycerol  (cytosol)

54. anteisoheptadecanoyl-lipoteichoic acid synthesis (n=24), linked, unsubstituted (rxn10293_c), EC 2.7.8.12
   24 CDPglycerol + Diglucosyl-1,2 dianteisoheptadecanoylglycerol => 24 CMP + 24 H+ + Anteisoheptadecanoyllipoteichoic acid (n=24), linked, unsubstituted  (cytosol)

55. anteisoheptadecanoyl-lipoteichoic acid synthesis (n=24), linked, glucose substituted (rxn10302_c), EC 2.4.1.52
   24 UDP-glucose + Anteisoheptadecanoyllipoteichoic acid (n=24), linked, unsubstituted => 24 UDP + Anteisoheptadecanoyllipoteichoic acid (n=24), linked, glucose substituted  (cytosol)

56. anteisoheptadecanoyl-lipoteichoic acid synthesis (n=24), linked, N-acetylglucosamine substituted (rxn10311_c), EC 2.7.8.-
   24 UDP-N-acetylglucosamine + Anteisoheptadecanoyllipoteichoic acid (n=24), linked, unsubstituted => 24 UDP + Anteisoheptadecanoyllipoteichoic acid (n=24), linked, N-acetyl-D-glucosamine  (cytosol)

57. anteisoheptadecanoyl-lipoteichoic acid synthesis (n=24), unlinked, D-alanine substituted (rxn10320_c)
   24 ATP + 24 D-Alanine + Anteisoheptadecanoyllipoteichoic acid (n=24), linked, unsubstituted => 24 PPi + 24 AMP + 48 H+ + Anteisoheptadecanoyllipoteichoic acid (n=24), linked, D-alanine substituted  (cytosol)

58. 12-methyl-tetra-decanoyl-ACP:[acyl-carrier-protein] transferase (rxn05451_c), EC 2.3.1.0
   CoA + 2 H+ + 12-methyl-tetra-decanoyl-ACP <=> fa4coa + ACP  (cytosol)
   Genes: 1423822_._7_._peg_._1041

59. 12-methyl-tridecanoyl-ACP:[acyl-carrier-protein] transferase (rxn05455_c), EC 2.3.1.0
   CoA + 2 H+ + 12-methyl-tridecanoyl-ACP <=> fa1coa + ACP  (cytosol)
   Genes: 1423822_._7_._peg_._1041

60. 15-methyl-hexa-decanoyl-ACP:[acyl-carrier-protein] transferase (rxn05454_c), EC 2.3.1.0
   CoA + 2 H+ + 15-methyl-hexa-decanoyl-ACP <=> fa11coa + ACP  (cytosol)
   Genes: 1423822_._7_._peg_._1041

61. isoheptadecanoyl-1-acylglycerol-3-phosphate O-acyltransferase (rxn10214_c), EC 2.3.1.51
   fa11coa + 1-isoheptadecanoyl-sn-glycerol 3-phosphate => CoA + H+ + 1,2-diisoheptadecanoyl-sn-glycerol 3-phosphate  (cytosol)

62. isoheptadecanoyl-phosphatidate cytidylyltransferase (rxn10220_c), EC 2.7.7.41
   CTP + 1,2-diisoheptadecanoyl-sn-glycerol 3-phosphate <=> PPi + H+ + CDP-1,2-diisoheptadecanoylglycerol  (cytosol)
   Genes: 1423822_._7_._peg_._890

63. isoheptadecanoyl-CDPdiacylglycerol:sn-glycerol-3-phosphate 3-phosphatidyltransferase (rxn10259_c), EC 2.7.8.5
   Glycerol-3-phosphate + CDP-1,2-diisoheptadecanoylglycerol <=> CMP + Diisoheptadecanoylphosphatidylglycerophosphate  (cytosol)
   Genes: 1423822_._7_._peg_._627

64. isoheptadecanoyl-Phosphatidylglycerophosphate phosphohydrolase (rxn10265_c), EC 3.1.3.27
   H2O + Diisoheptadecanoylphosphatidylglycerophosphate => Phosphate + H+ + Diisoheptadecanoylphosphatidylglycerol  (cytosol)

65. isoheptadecanoyl-cardiolipin synthase (rxn10337_c)
   2 Diisoheptadecanoylphosphatidylglycerol => Glycerol + Isoheptadecanoylcardiolipin (B. subtilis)  (cytosol)

66. isoheptadecanoyl-CDPdiacylglycerol-serine O-phosphatidyltransferase (rxn10226_c), EC 2.7.8.8
   L-Serine + CDP-1,2-diisoheptadecanoylglycerol => CMP + 2 H+ + Diisoheptadecanoylphosphatidylserine  (cytosol)

67. isoheptadecanoyl-phosphatidylserine decarboxylase (rxn10232_c), EC 4.1.1.65
   2 H+ + Diisoheptadecanoylphosphatidylserine => CO2 + Diisoheptadecanoylphosphatidylethanolamine  (cytosol)

68. isoheptadecanoyl-Diacylglycerol kinase (rxn10253_c), EC 2.7.1.107
   ADP + 1,2-diisoheptadecanoyl-sn-glycerol 3-phosphate => ATP + 1,2-Diisoheptadecanoyl-sn-glycerol  (cytosol)

69. isoheptadecanoyl-UDP-glucosyltransferase (monoglucosyl) (rxn10283_c)
   UDP-glucose + 1,2-Diisoheptadecanoyl-sn-glycerol => UDP + Monoglucosyl-1,2 diisoheptadecanoylglycerol  (cytosol)

70. isoheptadecanoyl-UDP-glucosyltransferase (diglucosyl) (rxn10274_c)
   UDP-glucose + Monoglucosyl-1,2 diisoheptadecanoylglycerol => UDP + Diglucosyl-1,2 diisoheptadecanoylglycerol  (cytosol)

71. isoheptadecanoyl-lipoteichoic acid synthesis (n=24), linked, unsubstituted (rxn10292_c), EC 2.7.8.12
   24 CDPglycerol + Diglucosyl-1,2 diisoheptadecanoylglycerol => 24 CMP + 24 H+ + Isoheptadecanoyllipoteichoic acid (n=24), linked, unsubstituted  (cytosol)

72. isoheptadecanoyl-lipoteichoic acid synthesis (n=24), linked, N-acetylglucosamine substituted (rxn10310_c), EC 2.7.8.-
   24 UDP-N-acetylglucosamine + Isoheptadecanoyllipoteichoic acid (n=24), linked, unsubstituted => 24 UDP + Isoheptadecanoyllipoteichoic acid (n=24), linked, N-acetyl-D-glucosamine  (cytosol)

73. isoheptadecanoyl-lipoteichoic acid synthesis (n=24), linked, glucose substituted (rxn10301_c), EC 2.4.1.52
   24 UDP-glucose + Isoheptadecanoyllipoteichoic acid (n=24), linked, unsubstituted => 24 UDP + Isoheptadecanoyllipoteichoic acid (n=24), linked, glucose substituted  (cytosol)

74. isoheptadecanoyl-lipoteichoic acid synthesis (n=24), unlinked, D-alanine substituted (rxn10319_c)
   24 ATP + 24 D-Alanine + Isoheptadecanoyllipoteichoic acid (n=24), linked, unsubstituted => 24 PPi + 24 AMP + 48 H+ + Isoheptadecanoyllipoteichoic acid (n=24), linked, D-alanine substituted  (cytosol)

75. isoheptadecanoyl-glycerol-3-phosphate O-acyltransferase (rxn10205_c), EC 2.3.1.15
   Glycerol-3-phosphate + fa11coa => CoA + 1-isoheptadecanoyl-sn-glycerol 3-phosphate  (cytosol)

76. 3-methylbutanoyl-CoA:[acyl-carrier-protein] transferase (rxn05383_c), EC 2.3.1.0
   Isovaleryl-CoA + ACP <=> CoA + H+ + isovaleryl-ACP  (cytosol)
   Genes: 1423822_._7_._peg_._1041

77. 3-methylbutanoyl-ACP:malonyl-[acyl-carrier-protein] C-acyltransferase (decarboxylating) (rxn05384_c), EC 2.3.1.0
   Malonyl-acyl-carrierprotein- + isovaleryl-ACP => CO2 + ACP + 5-methyl-3-oxo-hexanoyl-ACP  (cytosol)
   Genes: (1423822_._7_._peg_._1038 or 1423822_._7_._peg_._52) and 1423822_._7_._peg_._1043

78. 5-methyl-3-oxo-hexanoyl-ACP:NADP+ oxidoreductase (rxn05385_c), EC 1.1.1.0
   NADPH + H+ + 5-methyl-3-oxo-hexanoyl-ACP => NADP + 5-methyl-3-hydroxy-hexanoyl-ACP  (cytosol)

79. 5-methyl-3-hydroxy-hexanoyl-ACP hydro-lyase (rxn05386_c), EC 4.2.1.0
   5-methyl-3-hydroxy-hexanoyl-ACP => H2O + 5-methyl-trans-hex-2-enoyl-ACP  (cytosol)

80. 5-methyl-trans-hex-2-enoyl-ACP:NADP+ oxidoreductase (A-specific) (rxn05387_c), EC 1.3.1.0
   NADPH + H+ + 5-methyl-trans-hex-2-enoyl-ACP => NADP + 5-methyl-hexanoyl-ACP  (cytosol)

81. 5-methyl-hexanoyl-ACP:malonyl-[acyl-carrier-protein] C-acyltransferase (decarboxylating) (rxn05388_c), EC 2.3.1.0
   Malonyl-acyl-carrierprotein- + 5-methyl-hexanoyl-ACP => CO2 + ACP + 7-methyl-3-oxo-octanoyl-ACP  (cytosol)
   Genes: (1423822_._7_._peg_._1038 or 1423822_._7_._peg_._52) and 1423822_._7_._peg_._1043

82. 7-methyl-3-oxo-octanoyl-ACP:NADP+ oxidoreductase (rxn05389_c), EC 1.1.1.0
   NADPH + H+ + 7-methyl-3-oxo-octanoyl-ACP => NADP + 7-methyl-3-hydroxy-octanoyl-ACP  (cytosol)

83. 7-methyl-3-hydroxy-octanoyl-ACP hydro-lyase (rxn05390_c), EC 4.2.1.0
   7-methyl-3-hydroxy-octanoyl-ACP => H2O + 7-methyl-trans-oct-2-enoyl-ACP  (cytosol)

84. 7-methyl-trans-oct-2-enoyl-ACP:NADP+ oxidoreductase (A-specific) (rxn05391_c), EC 1.3.1.0
   NADPH + H+ + 7-methyl-trans-oct-2-enoyl-ACP => NADP + 7-methyl-octanoyl-ACP  (cytosol)

85. 7-methyl-octanoyl-ACP:malonyl-[acyl-carrier-protein] C-acyltransferase (decarboxylating) (rxn05392_c), EC 2.3.1.0
   Malonyl-acyl-carrierprotein- + 7-methyl-octanoyl-ACP => CO2 + ACP + 9-methyl-3-oxo-decanoyl-ACP  (cytosol)
   Genes: (1423822_._7_._peg_._1038 or 1423822_._7_._peg_._52) and 1423822_._7_._peg_._1043

86. 9-methyl-3-oxo-decanoyl-ACP:NADP+ oxidoreductase (rxn05393_c), EC 1.1.1.0
   NADPH + H+ + 9-methyl-3-oxo-decanoyl-ACP => NADP + 9-methyl-3-hydroxy-decanoyl-ACP  (cytosol)

87. 9-methyl-3-hydroxy-decanoyl-ACP hydro-lyase (rxn05394_c), EC 4.2.1.0
   9-methyl-3-hydroxy-decanoyl-ACP => H2O + 9-methyl-trans-dec-2-enoyl-ACP  (cytosol)

88. 9-methyl-trans-dec-2-enoyl-ACP:NADP+ oxidoreductase (A-specific) (rxn05395_c), EC 1.3.1.0
   NADPH + H+ + 9-methyl-trans-dec-2-enoyl-ACP => NADP + 9-methyl-decanoyl-ACP  (cytosol)

89. 9-methyl-decanoyl-ACP:malonyl-[acyl-carrier-protein] C-acyltransferase (decarboxylating) (rxn05396_c), EC 2.3.1.0
   Malonyl-acyl-carrierprotein- + 9-methyl-decanoyl-ACP => CO2 + ACP + 11-methyl-3-oxo-dodecanoyl-ACP  (cytosol)
   Genes: (1423822_._7_._peg_._1038 or 1423822_._7_._peg_._52) and 1423822_._7_._peg_._1043

90. 11-methyl-3-oxo-dodecanoyl-ACP:NADP+ oxidoreductase (rxn05397_c), EC 1.1.1.0
   NADPH + H+ + 11-methyl-3-oxo-dodecanoyl-ACP => NADP + 11-methyl-3-hydroxy-dodecanoyl-ACP  (cytosol)

91. 11-methyl-3-hydroxy-dodecanoyl-ACP hydro-lyase (rxn05398_c), EC 4.2.1.0
   11-methyl-3-hydroxy-dodecanoyl-ACP => H2O + 11-methyl-trans-dodec-2-enoyl-ACP  (cytosol)

92. 11-methyl-trans-dodec-2-enoyl-ACP:NADP+ oxidoreductase (A-specific) (rxn05399_c), EC 1.3.1.0
   NADPH + H+ + 11-methyl-trans-dodec-2-enoyl-ACP => NADP + 11-methyl-dodecanoyl-ACP  (cytosol)

93. 11-methyl-dodecanoyl-ACP:malonyl-[acyl-carrier-protein] C-acyltransferase (decarboxylating) (rxn05400_c), EC 2.3.1.0
   Malonyl-acyl-carrierprotein- + 11-methyl-dodecanoyl-ACP => CO2 + ACP + 13-methyl-3-oxo-tetra-decanoyl-ACP  (cytosol)
   Genes: (1423822_._7_._peg_._1038 or 1423822_._7_._peg_._52) and 1423822_._7_._peg_._1043

94. 13-methyl-3-oxo-tetra-decanoyl-ACP:NADP+ oxidoreductase (rxn05401_c), EC 1.1.1.0
   NADPH + H+ + 13-methyl-3-oxo-tetra-decanoyl-ACP => NADP + 13-methyl-3-hydroxy-tetra-decanoyl-ACP  (cytosol)

95. 13-methyl-3-hydroxy-tetra-decanoyl-ACP hydro-lyase (rxn05402_c), EC 4.2.1.0
   13-methyl-3-hydroxy-tetra-decanoyl-ACP => H2O + 13-methyl-trans-tetra-dec-2-enoyl-ACP  (cytosol)

96. 13-methyl-trans-tetra-dec-2-enoyl-ACP:NADP+ oxidoreductase (A-specific) (rxn05403_c), EC 1.3.1.0
   NADPH + H+ + 13-methyl-trans-tetra-dec-2-enoyl-ACP => NADP + 13-methyl-tetra-decanoyl-ACP  (cytosol)

97. 13-methyl-tetra-decanoyl-ACP:malonyl-[acyl-carrier-protein] C-acyltransferase (decarboxylating) (rxn05404_c), EC 2.3.1.0
   Malonyl-acyl-carrierprotein- + 13-methyl-tetra-decanoyl-ACP => CO2 + ACP + 15-methyl-3-oxo-hexa-decanoyl-ACP  (cytosol)
   Genes: (1423822_._7_._peg_._1038 or 1423822_._7_._peg_._52) and 1423822_._7_._peg_._1043

98. 15-methyl-3-oxo-hexa-decanoyl-ACP:NADP+ oxidoreductase (rxn05405_c), EC 1.1.1.0
   NADPH + H+ + 15-methyl-3-oxo-hexa-decanoyl-ACP => NADP + 15-methyl-3-hydroxy-hexa-decanoyl-ACP  (cytosol)

99. 15-methyl-3-hydroxy-hexa-decanoyl-ACP hydro-lyase (rxn05406_c), EC 4.2.1.0
   15-methyl-3-hydroxy-hexa-decanoyl-ACP => H2O + 15-methyl-trans-hexa-dec-2-enoyl-ACP  (cytosol)

100. 15-methyl-trans-hexa-dec-2-enoyl-ACP:NADP+ oxidoreductase (A-specific) (rxn05407_c), EC 1.3.1.0
   NADPH + H+ + 15-methyl-trans-hexa-dec-2-enoyl-ACP => NADP + 15-methyl-hexa-decanoyl-ACP  (cytosol)

101. 4-methyl-3-oxo-hexanoyl-ACP:NADP+ oxidoreductase (rxn05360_c), EC 1.1.1.0
   NADPH + H+ + 4-methyl-3-oxo-hexanoyl-ACP => NADP + 4-methyl-3-hydroxy-hexanoyl-ACP  (cytosol)

102. 4-methyl-3-hydroxy-hexanoyl-ACP hydro-lyase (rxn05361_c), EC 4.2.1.0
   4-methyl-3-hydroxy-hexanoyl-ACP => H2O + 4-methyl-trans-hex-2-enoyl-ACP  (cytosol)

103. 4-methyl-trans-hex-2-enoyl-ACP:NADP+ oxidoreductase (A-specific) (rxn05362_c), EC 1.3.1.0
   NADPH + H+ + 4-methyl-trans-hex-2-enoyl-ACP => NADP + 4-methyl-hexanoyl-ACP  (cytosol)

104. 4-methyl-hexanoyl-ACP:malonyl-[acyl-carrier-protein] C-acyltransferase (decarboxylating) (rxn05363_c), EC 2.3.1.0
   Malonyl-acyl-carrierprotein- + 4-methyl-hexanoyl-ACP => CO2 + ACP + 6-methyl-3-oxo-octanoyl-ACP  (cytosol)
   Genes: (1423822_._7_._peg_._1038 or 1423822_._7_._peg_._52) and 1423822_._7_._peg_._1043

105. 6-methyl-3-oxo-octanoyl-ACP:NADP+ oxidoreductase (rxn05364_c), EC 1.1.1.0
   NADPH + H+ + 6-methyl-3-oxo-octanoyl-ACP => NADP + 6-methyl-3-hydroxy-octanoyl-ACP  (cytosol)

106. 6-methyl-3-hydroxy-octanoyl-ACP hydro-lyase (rxn05365_c), EC 4.2.1.0
   6-methyl-3-hydroxy-octanoyl-ACP => H2O + 6-methyl-trans-oct-2-enoyl-ACP  (cytosol)

107. 6-methyl-trans-oct-2-enoyl-ACP:NADP+ oxidoreductase (A-specific) (rxn05366_c), EC 1.3.1.0
   NADPH + H+ + 6-methyl-trans-oct-2-enoyl-ACP => NADP + 6-methyl-octanoyl-ACP  (cytosol)

108. 6-methyl-octanoyl-ACP:malonyl-[acyl-carrier-protein] C-acyltransferase (decarboxylating) (rxn05367_c), EC 2.3.1.0
   Malonyl-acyl-carrierprotein- + 6-methyl-octanoyl-ACP => CO2 + ACP + 8-methyl-3-oxo-decanoyl-ACP  (cytosol)
   Genes: (1423822_._7_._peg_._1038 or 1423822_._7_._peg_._52) and 1423822_._7_._peg_._1043

109. 8-methyl-3-oxo-decanoyl-ACP:NADP+ oxidoreductase (rxn05368_c), EC 1.1.1.0
   NADPH + H+ + 8-methyl-3-oxo-decanoyl-ACP => NADP + 8-methyl-3-hydroxy-decanoyl-ACP  (cytosol)

110. 8-methyl-3-hydroxy-decanoyl-ACP hydro-lyase (rxn05369_c), EC 4.2.1.0
   8-methyl-3-hydroxy-decanoyl-ACP => H2O + 8-methyl-trans-dec-2-enoyl-ACP  (cytosol)

111. 8-methyl-trans-dec-2-enoyl-ACP:NADP+ oxidoreductase (A-specific) (rxn05370_c), EC 1.3.1.0
   NADPH + H+ + 8-methyl-trans-dec-2-enoyl-ACP => NADP + 8-methyl-decanoyl-ACP  (cytosol)

112. 8-methyl-decanoyl-ACP:malonyl-[acyl-carrier-protein] C-acyltransferase (decarboxylating) (rxn05371_c), EC 2.3.1.0
   Malonyl-acyl-carrierprotein- + 8-methyl-decanoyl-ACP => CO2 + ACP + 10-methyl-3-oxo-dodecanoyl-ACP  (cytosol)
   Genes: (1423822_._7_._peg_._1038 or 1423822_._7_._peg_._52) and 1423822_._7_._peg_._1043

113. 10-methyl-3-oxo-dodecanoyl-ACP:NADP+ oxidoreductase (rxn05372_c), EC 1.1.1.0
   NADPH + H+ + 10-methyl-3-oxo-dodecanoyl-ACP => NADP + 10-methyl-3-hydroxy-dodecanoyl-ACP  (cytosol)

114. 10-methyl-3-hydroxy-dodecanoyl-ACP hydro-lyase (rxn05373_c), EC 4.2.1.0
   10-methyl-3-hydroxy-dodecanoyl-ACP => H2O + 10-methyl-trans-dodec-2-enoyl-ACP  (cytosol)

115. 10-methyl-trans-dodec-2-enoyl-ACP:NADP+ oxidoreductase (A-specific) (rxn05374_c), EC 1.3.1.0
   NADPH + H+ + 10-methyl-trans-dodec-2-enoyl-ACP => NADP + 10-methyl-dodecanoyl-ACP  (cytosol)

116. 10-methyl-dodecanoyl-ACP:malonyl-[acyl-carrier-protein] C-acyltransferase (decarboxylating) (rxn05375_c), EC 2.3.1.0
   Malonyl-acyl-carrierprotein- + 10-methyl-dodecanoyl-ACP => CO2 + ACP + 12-methyl-3-oxo-tetra-decanoyl-ACP  (cytosol)
   Genes: (1423822_._7_._peg_._1038 or 1423822_._7_._peg_._52) and 1423822_._7_._peg_._1043

117. 12-methyl-3-oxo-tetra-decanoyl-ACP:NADP+ oxidoreductase (rxn05376_c), EC 1.1.1.0
   NADPH + H+ + 12-methyl-3-oxo-tetra-decanoyl-ACP => NADP + 12-methyl-3-hydroxy-tetra-decanoyl-ACP  (cytosol)

118. 12-methyl-3-hydroxy-tetra-decanoyl-ACP hydro-lyase (rxn05377_c), EC 4.2.1.0
   12-methyl-3-hydroxy-tetra-decanoyl-ACP => H2O + 12-methyl-trans-tetra-dec-2-enoyl-ACP  (cytosol)

119. 12-methyl-trans-tetra-dec-2-enoyl-ACP:NADP+ oxidoreductase (A-specific) (rxn05378_c), EC 1.3.1.0
   NADPH + H+ + 12-methyl-trans-tetra-dec-2-enoyl-ACP => NADP + 12-methyl-tetra-decanoyl-ACP  (cytosol)

120. 12-methyl-tetra-decanoyl-ACP:malonyl-[acyl-carrier-protein] C-acyltransferase (decarboxylating) (rxn05379_c), EC 2.3.1.0
   Malonyl-acyl-carrierprotein- + 12-methyl-tetra-decanoyl-ACP => CO2 + ACP + 14-methyl-3-oxo-hexa-decanoyl-ACP  (cytosol)
   Genes: (1423822_._7_._peg_._1038 or 1423822_._7_._peg_._52) and 1423822_._7_._peg_._1043

121. 14-methyl-3-oxo-hexa-decanoyl-ACP:NADP+ oxidoreductase (rxn05380_c), EC 1.1.1.0
   NADPH + H+ + 14-methyl-3-oxo-hexa-decanoyl-ACP => NADP + 14-methyl-3-hydroxy-hexa-decanoyl-ACP  (cytosol)

122. 14-methyl-3-hydroxy-hexa-decanoyl-ACP hydro-lyase (rxn05381_c), EC 4.2.1.0
   14-methyl-3-hydroxy-hexa-decanoyl-ACP => H2O + 14-methyl-trans-hexa-dec-2-enoyl-ACP  (cytosol)

123. 14-methyl-trans-hexa-dec-2-enoyl-ACP:NADP+ oxidoreductase (A-specific) (rxn05382_c), EC 1.3.1.0
   NADPH + H+ + 14-methyl-trans-hexa-dec-2-enoyl-ACP => NADP + 14-methyl-hexa-decanoyl-ACP  (cytosol)

124. citrate hydroxymutase (rxn00973_c), EC 4.2.1.3
   Citrate <=> Isocitrate  (cytosol)
   Genes: 1423822_._7_._peg_._1936

125. DNA replication (rxn13783_c)
   => DNA replication  (cytosol)
   Genes: 1423822_._7_._peg_._1403 and 1423822_._7_._peg_._1572 and 1423822_._7_._peg_._1578 and 1423822_._7_._peg_._2118 and 1423822_._7_._peg_._2127 and 1423822_._7_._peg_._2128 and 1423822_._7_._peg_._2136 and 1423822_._7_._peg_._2373 and 1423822_._7_._peg_._2393 and 1423822_._7_._peg_._2650 and 1423822_._7_._peg_._311 and 1423822_._7_._peg_._312 and 1423822_._7_._peg_._324 and 1423822_._7_._peg_._327 and 1423822_._7_._peg_._328 and 1423822_._7_._peg_._331 and 1423822_._7_._peg_._332 and 1423822_._7_._peg_._505 and 1423822_._7_._peg_._789

126. ATP:guanidinoethyyl-methyl-phosphate phosphotransferase (rxn03046_c), EC 2.7.3.7
   ATP + Guanidinoethyl methyl phosphate <=> ADP + H+ + N'-Phosphoguanidinoethyl methyl phosphate  (cytosol)
   Genes: 1423822_._7_._peg_._937

127. Sulfate adenyltransferase (rxn09240_c)
   H2O + ATP + GTP + Sulfate <=> Phosphate + PPi + GDP + H+ + APS  (cytosol)
   Genes: 1423822_._7_._peg_._299 or 1423822_._7_._peg_._300

128. O-Succinylbenzoyl-CoA 1,4-dihydroxy-2-naphthoate-lyase (rxn02898_c), EC 4.1.3.36
   Succinylbenzoyl-CoA => CoA + 1-4-Dihydroxy-2-naphthoate  (cytosol)
   Genes: 1423822_._7_._peg_._165

129. ATP:D-ribose-5-phosphate 1-phosphotransferase (rxn00771_c), EC 2.7.1.18
   ATP + H+ + ribose-5-phosphate <=> ADP + Ribose 1,5-bisphosphate  (cytosol)
   Genes: 1423822_._7_._peg_._2427